138677.3 (emmamglass/PATHGENN): genome-scale metabolic model of Chlamydia pneumoniae J138
File 138677.3.sbml in the GitHub repository emmamglass/PATHGENN.

The model has 625 reactions, 687 metabolites and 276 genes. Metabolites by compartment: cytosol 649, extracellular 38.
The model file names no subsystems; reactions are grouped by the subsystem or pathway that their identifiers have in BiGG, VMH, KEGG or MetaCyc, so a group may be only a fragment of its pathway.

Subsystems (reactions, genes):
- Reactions with no subsystem: 71, 36
- Purine metabolism: 52, 31
- Pyrimidine metabolism: 52, 23
- Exchange and demand reactions: 44, 0
- Fatty acid biosynthesis: 40, 9
- Transport: 36, 0
- Glycolysis / Gluconeogenesis: 18, 15
- Porphyrin and chlorophyll metabolism: 16, 17
- Phenylalanine, tyrosine and tryptophan biosynthesis: 11, 8
- Lipopolysaccharide biosynthesis: 11, 12
- Ubiquinone and other terpenoid-quinone biosynthesis: 11, 6
- One carbon pool by folate: 11, 5
- Pentose phosphate pathway: 10, 11
- Terpenoid backbone biosynthesis: 10, 10
- Citrate cycle (TCA cycle): 9, 11
- Riboflavin metabolism: 9, 7
- Alanine, aspartate and glutamate metabolism: 9, 4
- Arginine and proline metabolism: 9, 6
- Cysteine and methionine metabolism: 9, 6
- Folate biosynthesis: 9, 4
- Lysine biosynthesis: 8, 8
- Phenylalanine metabolism: 7, 5
- Amino sugar and nucleotide sugar metabolism: 7, 6
- Glycine, serine and threonine metabolism: 7, 8
- Fructose and mannose metabolism: 6, 7
- Biotin metabolism: 6, 6
- Glycerophospholipid metabolism: 6, 8
- Fatty acid elongation: 6, 1
- Valine, leucine and isoleucine degradation: 6, 3
- Peptidoglycan biosynthesis: 5, 4
- Nicotinate and nicotinamide metabolism: 5, 4
- Pantothenate and CoA biosynthesis: 5, 2
- Thiamine metabolism: 5, 2
- Aminobenzoate degradation: 5, 4
- Toluene degradation: 5, 2
- Selenocompound metabolism: 4, 8
- Drug metabolism - other enzymes: 4, 6
- Chlorocyclohexane and chlorobenzene degradation: 4, 1
- Sulfur metabolism: 4, 3
- Galactose metabolism: 4, 1
- Starch and sucrose metabolism: 3, 4
- Pyruvate metabolism: 3, 2
- Lipoic acid metabolism: 3, 3
- Nitrogen metabolism: 3, 1
- Chloroalkane and chloroalkene degradation: 3, 1
- Monoterpenoid biosynthesis: 3, 1
- Methane metabolism: 3, 3
- Carbon fixation in photosynthetic organisms: 2, 2
- Glutathione metabolism: 2, 2
- Aminoacyl-tRNA biosynthesis: 2, 3
- Benzoate degradation: 2, 1
- Phenylpropanoid biosynthesis: 2, 1
- Vitamin B6 metabolism: 2, 1
- D-Glutamine and D-glutamate metabolism: 2, 2
- Glycerolipid metabolism: 2, 1
- Tryptophan metabolism: 2, 2
- Biosynthesis of ansamycins: 1, 1
- C5-Branched dibasic acid metabolism: 1, 2
- glycerol degradation V: 1, 1
- Fatty Acid Degradation: 1, 1
- cyanate degradation: 1, 1
- pyruvate fermentation to acetate and lactate I: 1, 4
- Glyoxylate and dicarboxylate metabolism: 1, 2
- Kdo transfer to lipid IVA III (Chlamydia): 1, 1
- Biosynthesis of unsaturated fatty acids: 1, 1
- molybdenum cofactor biosynthesis: 1, 1
- superpathway of (Kdo)2-lipid A biosynthesis: 1, 1
- Limonene and pinene degradation: 1, 1
- superpathway of cytosolic glycolysis (plants), pyruvate dehydrogenase and TCA cycle: 1, 4
- Styrene degradation: 1, 1
- Sphingolipid metabolism: 1, 1
- Steroid hormone biosynthesis: 1, 1
- Penicillin and cephalosporin biosynthesis: 1, 1
- enterobacterial common antigen biosynthesis: 1, 1
- Ascorbate and aldarate metabolism: 1, 1
- Caprolactam degradation: 1, 1
- Valine, leucine and isoleucine biosynthesis: 1, 1
- Pentose and glucuronate interconversions: 1, 0
- 2'-deoxy-alpha-D-ribose 1-phosphate degradation: 1, 0
- anaerobic aromatic compound degradation (Thauera aromatica): 1, 0
- C4 photosynthetic carbon assimilation cycle, NAD-ME type: 1, 0
- Tyrosine metabolism: 1, 0
- 2-deoxy-D-ribose degradation I: 1, 0
- iron reduction and absorption: 1, 0
- mixed acid fermentation: 1, 0
- superpathway of bacteriochlorophyll a biosynthesis: 1, 0

Biomass reaction Biomass Reaction: 0.4 Protein biosynthesis + 0.15 RNA transcription + 0.05 DNA replication + 0.05 Lipid + 0.2 Cofactor Pool + 20 H2O + 20 ATP => Biomass + 20 ADP + 20 Phosphate